One subsystem of Generic genome-scale metabolic model of Homo sapiens (QuantitativeBiology/ai-hackathon-humangem), a genome-scale metabolic model of Homo sapiens: 66 reactions and 65 genes.

1. cytochrome P450 (testosterone), EC 1.14.14.1
   2 H+ + O2 + testosterone -> 19-hydroxytestosterone + H2O  (cytosol)
   Genes: CYP19A1
   Evidence: PMID 34095690

2. cytochrome P450 (19-hydroxytestosterone), EC 1.14.14.1
   19-hydroxytestosterone + 2 H+ + O2 -> 19-oxo-testosterone + 2 H2O  (cytosol)
   Genes: CYP19A1
   Evidence: PMID 34095690

3. cytochrome P450 (19-oxo-testosterone), EC 1.14.14.1
   19-oxo-testosterone + NADPH + O2 -> estradiol-17beta + formate + H2O + NADP+  (cytosol)
   Genes: CYP19A1
   Evidence: PMID 34095690

4. Estradiol-17beta:NADP+ 17-oxidoreductase, EC 1.1.1.62
   estrone + H+ + NADPH <-> estradiol-17beta + NADP+  (cytosol)
   Genes: HSD17B6 or HSD17B2 or HSD17B1 or HSD17B7 or HSD17B12 or HSD17B11 or HSD17B8
   Evidence: PMID 19027824

5. unspecific monooxygenase (estradiol-17beta), EC 1.14.14.1
   estradiol-17beta + H+ + NADPH + O2 -> 2-hydroxyestradiol-17beta + H2O + NADP+  (cytosol)
   Genes: CYP3A43 or CYP2D6 or CYP3A5 or CYP2C18 or CYP2E1 or CYP2J2 or CYP19A1 or CYP1B1 or CYP2C9 or CYP2C8 or CYP1A1 or CYP1A2 or CYP4B1 or CYP3A4 or CYP3A7 or CYP2C19 or CYP2S1 or CYP4F11 or CYP4Z1 or CYP4F12 or CYP2B6 or CYP2F1 or CYP2A13 or CYP2A7 or CYP2A6
   Evidence: PMID 9380738

6. catechol O-methyltransferase (2-hydroxy-3-methoxy-17beta-estradiol), EC 2.1.1.6
   2-hydroxy-3-methoxy-17beta-estradiol + H+ + SAH <-> 2-hydroxyestradiol-17beta + SAM  (cytosol)
   Genes: COMT or LRRC51
   Evidence: PMID 9380738, 11559542, 9380738, 11559542, 11559542, 9380738, 9380738, 11559542

7. catechol O-methyltransferase (2-hydroxyestradiol-17beta), EC 2.1.1.6
   2-hydroxyestradiol-17beta + SAM <-> 2-methoxyestradiol-17beta + H+ + SAH  (cytosol)
   Genes: COMT or LRRC51
   Evidence: PMID 11559542

8. peroxidase (17beta-estradiol-2,3-semiquinone), EC 1.11.1.7, 1.11.1.8, 1.11.2.2
   17beta-estradiol-2,3-semiquinone + 2 H2O <-> 2-hydroxyestradiol-17beta + H+ + H2O2  (cytosol)
   Genes: MPO or TPO or PRDX6 or EPX or LPO

9. cytochrome P450 (estradiol-17beta), EC 1.14.14.55
   estradiol-17beta + H+ + NADPH + O2 -> 4-hydroxy-17beta-estradiol + H2O + NADP+  (cytosol)
   Genes: CYP3A4
   Evidence: PMID 1449532, 9380738, 9380738, 1449532, 1449532, 9380738, 9380738, 1449532

10. catechol O-methyltransferase (4-hydroxy-17beta-estradiol), EC 2.1.1.6
   4-hydroxy-17beta-estradiol + SAM <-> 4-methoxy-17beta-estradiol + H+ + SAH  (cytosol)
   Genes: COMT or LRRC51
   Evidence: PMID 9380738, 11559542, 11559542, 11559542, 11559542, 9380738, 9380738, 9380738

11. peroxidase (17beta-estradiol-3,4-semiquinone), EC 1.11.1.7, 1.11.1.8, 1.11.2.2
   17beta-estradiol-3,4-semiquinone + 2 H2O <-> 4-hydroxy-17beta-estradiol + H2O2  (cytosol)
   Genes: MPO or TPO or PRDX6 or EPX or LPO

12. 19-hydroxyandrostenedione,NADPH-hemoprotein reductase:oxygen 19-oxidoreductase, EC 1.14.14.1
   4-androstene-3,17-dione + 2 H+ + O2 -> 19-hydroxyandrostenedione + H2O  (cytosol)
   Genes: CYP19A1
   Evidence: PMID 34095690

13. cytochrome P450 (19-hydroxyandrostenedione), EC 1.14.14.1
   19-hydroxyandrostenedione + 2 H+ + O2 -> 19-oxoandrostenedione + 2 H2O  (cytosol)
   Genes: CYP19A1
   Evidence: PMID 34095690

14. cytochrome P450 (19-oxoandrostenedione), EC 1.14.14.1
   19-oxoandrostenedione + NADPH + O2 -> estrone + formate + H2O + NADP+  (cytosol)
   Genes: CYP19A1
   Evidence: PMID 34095690

15. 3'-Phosphoadenylylsulfate:estrone 3-sulfotransferase, EC 2.8.2.4
   estrone + PAPS -> estrone 3-sulfate + H+ + PAP  (cytosol)
   Genes: SULT1E1 or SULT1A1 or SULT1A3

16. Estrone 3-sulfate sulfohydrolase, EC 3.1.6.1, 3.1.6.2
   estrone 3-sulfate + H2O -> estrone + H+ + sulfate  (cytosol)
   Genes: STS
   Evidence: PMID 37951289

17. cytochrome P450 (estrone), EC 1.14.14.55
   estrone + H+ + NADPH + O2 -> 4-hydroxyestrone + H2O + NADP+  (cytosol)
   Genes: CYP3A4
   Evidence: PMID 9380738, 1449532, 9380738, 9380738, 9380738, 1449532, 1449532, 1449532

18. catechol O-methyltransferase (4-hydroxyestrone), EC 2.1.1.6
   4-hydroxyestrone + SAM <-> 4-methoxyestrone + H+ + SAH  (cytosol)
   Genes: COMT or LRRC51
   Evidence: PMID 9380738, 11559542, 11559542, 11559542, 9380738, 11559542, 9380738, 9380738

19. peroxidase (4-hydroxyestrone), EC 1.11.1.7, 1.11.1.8, 1.11.2.2
   4-hydroxyestrone + H+ + H2O2 <-> estrone-3,4-semiquinone + 2 H2O  (cytosol)
   Genes: MPO or TPO or PRDX6 or EPX or LPO

20. estrone-3,4-semiquinone to estrone-3,4-quinone conversion
   estrone-3,4-semiquinone + O2 -> estrone-3,4-quinone + H+ + O2-  (cytosol)
   Evidence: PMID 9380738, 9380738, 9380738

21. glutathione transferase (4-hydroxyestrone-2-S-glutathione), EC 2.5.1.18
   4-hydroxyestrone-2-S-glutathione <-> estrone-3,4-quinone + GSH  (cytosol)
   Genes: MGST1 or GSTO2 or GSTP1 or MGST2 or GSTZ1 or GSTT2B or GSTM1 or GSTM5 or GSTM3 or MGST3 or GSTO1 or HPGDS or GSTM4 or GSTA4 or GSTA3 or GSTA5 or GSTK1 or GSTM2 or GSTA1 or GSTA2
   Evidence: PMID 9380738, 12119004, 12119004, 12119004, 9380738, 12119004, 9380738, 9380738

22. glutathione transferase (2-hydroxyestrone-1-S-glutathione), EC 2.5.1.18
   2-hydroxyestrone-1-S-glutathione <-> estrone-2,3-quinone + GSH  (cytosol)
   Genes: MGST1 or GSTO2 or GSTP1 or MGST2 or GSTZ1 or GSTT2B or GSTM1 or GSTM5 or GSTM3 or MGST3 or GSTO1 or HPGDS or GSTM4 or GSTA4 or GSTA3 or GSTA5 or GSTK1 or GSTM2 or GSTA1 or GSTA2
   Evidence: PMID 9380738, 12119004, 12119004, 12119004, 12119004, 9380738, 9380738, 9380738

23. glutathione transferase (2-hydroxyestrone-4-S-glutathione), EC 2.5.1.18
   2-hydroxyestrone-4-S-glutathione <-> estrone-2,3-quinone + GSH  (cytosol)
   Genes: MGST1 or GSTO2 or GSTP1 or MGST2 or GSTZ1 or GSTT2B or GSTM1 or GSTM5 or GSTM3 or MGST3 or GSTO1 or HPGDS or GSTM4 or GSTA4 or GSTA3 or GSTA5 or GSTK1 or GSTM2 or GSTA1 or GSTA2
   Evidence: PMID 9380738

24. glutathione transferase (17beta-estradiol-3,4-quinone), EC 2.5.1.18
   17beta-estradiol-3,4-quinone + GSH <-> 4-hydroxy-17beta-estradiol-2-S-glutathione  (cytosol)
   Genes: MGST1 or GSTO2 or GSTP1 or MGST2 or GSTZ1 or GSTT2B or GSTM1 or GSTM5 or GSTM3 or MGST3 or GSTO1 or HPGDS or GSTM4 or GSTA4 or GSTA3 or GSTA5 or GSTK1 or GSTM2 or GSTA1 or GSTA2
   Evidence: PMID 12119004, 9380738, 9380738, 12119004, 9380738, 12119004, 9380738, 12119004

25. glutathione transferase (17beta-estradiol-2,3-quinone), EC 2.5.1.18
   17beta-estradiol-2,3-quinone + GSH <-> 2-hydroxy-17beta-estradiol-4-S-glutathione  (cytosol)
   Genes: MGST1 or GSTO2 or GSTP1 or MGST2 or GSTZ1 or GSTT2B or GSTM1 or GSTM5 or GSTM3 or MGST3 or GSTO1 or HPGDS or GSTM4 or GSTA4 or GSTA3 or GSTA5 or GSTK1 or GSTM2 or GSTA1 or GSTA2
   Evidence: PMID 9705753

26. glutathione transferase (17beta-estradiol-2,3-quinone), EC 2.5.1.18
   17beta-estradiol-2,3-quinone + GSH <-> 2-hydroxy-17beta-estradiol-1-S-glutathione  (cytosol)
   Genes: MGST1 or GSTO2 or GSTP1 or MGST2 or GSTZ1 or GSTT2B or GSTM1 or GSTM5 or GSTM3 or MGST3 or GSTO1 or HPGDS or GSTM4 or GSTA4 or GSTA3 or GSTA5 or GSTK1 or GSTM2 or GSTA1 or GSTA2
   Evidence: PMID 9380738

27. unspecific monooxygenase (estrone), EC 1.14.14.1
   estrone + H+ + NADPH + O2 -> 16alpha-hydroxyestrone + H2O + NADP+  (cytosol)
   Genes: CYP3A43 or CYP2D6 or CYP3A5 or CYP2E1 or CYP2J2 or CYP19A1 or CYP1B1 or CYP2C9 or CYP2C8 or CYP1A1 or CYP1A2 or CYP4B1 or CYP2U1 or CYP3A4 or CYP3A7 or CYP2C19 or CYP2S1 or CYP4F11 or CYP4F8 or CYP2B6 or CYP2F1 or CYP2A13 or CYP2A7 or CYP2A6
   Evidence: PMID 12038704, 10337002

28. cytochrome P450 (estrone), EC 1.14.14.55
   estrone + H+ + NADPH + O2 -> 2-hydroxyestrone + H2O + NADP+  (cytosol)
   Genes: CYP3A4
   Evidence: PMID 9380738, 1449532, 9380738, 1449532, 9380738, 1449532, 9380738, 1449532

29. S-adenosyl-L-methionine:2-Hydroxyestrone O-methyltransferase, EC 2.1.1.6
   2-hydroxyestrone + SAM <-> 2-methoxyestrone + H+ + SAH  (cytosol)
   Genes: COMT or LRRC51
   Evidence: PMID 11559542, 9380738, 11559542, 9380738, 9380738, 11559542, 11559542, 9380738

30. catechol O-methyltransferase (2-hydroxy-3-methoxyestrone), EC 2.1.1.6
   2-hydroxy-3-methoxyestrone + H+ + SAH <-> 2-hydroxyestrone + SAM  (cytosol)
   Genes: COMT or LRRC51
   Evidence: PMID 9380738, 9380738, 11559542, 11559542, 9380738, 9380738, 11559542, 11559542

31. peroxidase (2-hydroxyestrone), EC 1.11.1.7, 1.11.1.8, 1.11.2.2
   2-hydroxyestrone + H+ + H2O2 <-> estrone-2,3-semiquinone + 2 H2O  (cytosol)
   Genes: MPO or TPO or PRDX6 or EPX or LPO

32. estrone-2,3-semiquinone to estrone-2,3-quinone conversion
   estrone-2,3-semiquinone + O2 -> estrone-2,3-quinone + H+ + O2-  (cytosol)
   Evidence: PMID 9380738, 9380738, 9380738

33. unspecific monooxygenase (estradiol-17beta), EC 1.14.14.1
   estradiol-17beta + H+ + NADPH + O2 -> 2-hydroxyestradiol-17beta + H2O + NADP+  (endoplasmic reticulum)
   Genes: CYP3A43 or CYP2D6 or CYP3A5 or CYP2E1 or CYP19A1 or CYP1B1 or CYP2C9 or CYP2C8 or CYP1A1 or CYP1A2 or CYP4B1 or CYP2U1 or CYP3A4 or CYP3A7 or CYP2C19 or CYP2S1 or CYP4F11 or CYP4Z1 or CYP4F12 or CYP4F8 or CYP2B6 or CYP2F1 or CYP2A13 or CYP2A7 or CYP2A6
   Evidence: PMID 9380738

34. cytochrome P450 (estradiol-17beta), EC 1.14.14.55
   estradiol-17beta + H+ + NADPH + O2 -> 4-hydroxy-17beta-estradiol + H2O + NADP+  (endoplasmic reticulum)
   Genes: CYP3A4
   Evidence: PMID 1449532, 9380738, 9380738, 1449532, 1449532, 9380738, 9380738, 1449532

35. cytochrome P450 (estrone), EC 1.14.14.55
   estrone + H+ + NADPH + O2 -> 4-hydroxyestrone + H2O + NADP+  (lysosome)
   Genes: CYP3A4
   Evidence: PMID 9380738, 1449532, 9380738, 9380738, 9380738, 1449532, 1449532, 1449532

36. peroxidase (4-hydroxyestrone), EC 1.11.1.7, 1.11.1.8, 1.11.2.2
   4-hydroxyestrone + H+ + H2O2 <-> estrone-3,4-semiquinone + 2 H2O  (lysosome)
   Genes: MPO or PRDX6 or EPX or LPO

37. cytochrome P450 (estrone), EC 1.14.14.55
   estrone + H+ + NADPH + O2 -> 4-hydroxyestrone + H2O + NADP+  (endoplasmic reticulum)
   Genes: CYP3A4
   Evidence: PMID 9380738, 1449532, 9380738, 9380738, 9380738, 1449532, 1449532, 1449532

38. peroxidase (4-hydroxyestrone), EC 1.11.1.7, 1.11.1.8, 1.11.2.2
   4-hydroxyestrone + H+ + H2O2 <-> estrone-3,4-semiquinone + 2 H2O  (endoplasmic reticulum)
   Genes: MPO or TPO or PRDX6 or EPX or LPO

39. unspecific monooxygenase (estrone), EC 1.14.14.1
   estrone + H+ + NADPH + O2 -> 16alpha-hydroxyestrone + H2O + NADP+  (endoplasmic reticulum)
   Genes: CYP3A43 or CYP2D6 or CYP3A5 or CYP2C18 or CYP2E1 or CYP2J2 or CYP19A1 or CYP1B1 or CYP2C9 or CYP2C8 or CYP1A1 or CYP1A2 or CYP4B1 or CYP3A4 or CYP3A7 or CYP2C19 or CYP2S1 or CYP4F11 or CYP4Z1 or CYP2B6 or CYP2F1 or CYP2A13 or CYP2A7 or CYP2A6
   Evidence: PMID 12038704, 10337002

40. cytochrome P450 (estrone), EC 1.14.14.55
   estrone + H+ + NADPH + O2 -> 2-hydroxyestrone + H2O + NADP+  (lysosome)
   Genes: CYP3A4
   Evidence: PMID 9380738, 1449532, 9380738, 1449532, 9380738, 1449532, 9380738, 1449532

41. peroxidase (2-hydroxyestrone), EC 1.11.1.7, 1.11.1.8, 1.11.2.2
   2-hydroxyestrone + H+ + H2O2 <-> estrone-2,3-semiquinone + 2 H2O  (lysosome)
   Genes: MPO or TPO or PRDX6 or EPX or LPO

42. cytochrome P450 (estrone), EC 1.14.14.55
   estrone + H+ + NADPH + O2 -> 2-hydroxyestrone + H2O + NADP+  (endoplasmic reticulum)
   Genes: CYP3A4
   Evidence: PMID 9380738, 1449532, 9380738, 1449532, 9380738, 1449532, 9380738, 1449532

43. S-adenosyl-L-methionine:2-Hydroxyestrone O-methyltransferase, EC 2.1.1.6
   2-hydroxyestrone + SAM <-> 2-methoxyestrone + H+ + SAH  (endoplasmic reticulum)
   Genes: COMT or LRRC51
   Evidence: PMID 11559542, 9380738, 11559542, 9380738, 9380738, 11559542, 11559542, 9380738

44. peroxidase (2-hydroxyestrone), EC 1.11.1.7, 1.11.1.8, 1.11.2.2
   2-hydroxyestrone + H+ + H2O2 <-> estrone-2,3-semiquinone + 2 H2O  (endoplasmic reticulum)
   Genes: MPO or TPO or PRDX6 or EPX or LPO

45. glutathione transferase (2-hydroxyestrone-1-S-glutathione), EC 2.5.1.18
   2-hydroxyestrone-1-S-glutathione <-> estrone-2,3-quinone + GSH  (mitochondria)
   Genes: MGST1 or GSTO2 or GSTP1 or MGST2 or GSTZ1 or GSTT2B or GSTM1 or GSTM5 or GSTM3 or MGST3 or GSTO1 or HPGDS or GSTM4 or GSTA4 or GSTA3 or GSTA5 or GSTK1 or GSTM2 or GSTA1 or GSTA2
   Evidence: PMID 9380738, 12119004, 12119004, 12119004, 12119004, 9380738, 9380738, 9380738

46. glutathione transferase (2-hydroxyestrone-4-S-glutathione), EC 2.5.1.18
   2-hydroxyestrone-4-S-glutathione <-> estrone-2,3-quinone + GSH  (mitochondria)
   Genes: MGST1 or GSTO2 or GSTP1 or MGST2 or GSTZ1 or GSTT2B or GSTM1 or GSTM5 or GSTM3 or MGST3 or GSTO1 or HPGDS or GSTM4 or GSTA4 or GSTA3 or GSTA5 or GSTK1 or GSTM2 or GSTA1 or GSTA2
   Evidence: PMID 9380738

47. glutathione transferase (4-hydroxyestrone-2-S-glutathione), EC 2.5.1.18
   4-hydroxyestrone-2-S-glutathione <-> estrone-3,4-quinone + GSH  (mitochondria)
   Genes: MGST1 or GSTO2 or GSTP1 or MGST2 or GSTZ1 or GSTT2B or GSTM1 or GSTM5 or GSTM3 or MGST3 or GSTO1 or HPGDS or GSTM4 or GSTA4 or GSTA3 or GSTA5 or GSTK1 or GSTM2 or GSTA1 or GSTA2
   Evidence: PMID 9380738, 12119004, 12119004, 12119004, 9380738, 12119004, 9380738, 9380738

48. glutathione transferase (17beta-estradiol-3,4-quinone), EC 2.5.1.18
   17beta-estradiol-3,4-quinone + GSH <-> 4-hydroxy-17beta-estradiol-2-S-glutathione  (mitochondria)
   Genes: MGST1 or GSTO2 or GSTP1 or MGST2 or GSTZ1 or GSTT2B or GSTM1 or GSTM5 or GSTM3 or MGST3 or GSTO1 or HPGDS or GSTM4 or GSTA4 or GSTA3 or GSTA5 or GSTK1 or GSTM2 or GSTA1 or GSTA2
   Evidence: PMID 12119004, 9380738, 9380738, 12119004, 9380738, 12119004, 9380738, 12119004

49. glutathione transferase (17beta-estradiol-2,3-quinone), EC 2.5.1.18
   17beta-estradiol-2,3-quinone + GSH <-> 2-hydroxy-17beta-estradiol-4-S-glutathione  (mitochondria)
   Genes: MGST1 or GSTO2 or GSTP1 or MGST2 or GSTZ1 or GSTT2B or GSTM1 or GSTM5 or GSTM3 or MGST3 or GSTO1 or HPGDS or GSTM4 or GSTA4 or GSTA3 or GSTA5 or GSTK1 or GSTM2 or GSTA1 or GSTA2
   Evidence: PMID 9705753

50. glutathione transferase (17beta-estradiol-2,3-quinone), EC 2.5.1.18
   17beta-estradiol-2,3-quinone + GSH <-> 2-hydroxy-17beta-estradiol-1-S-glutathione  (mitochondria)
   Genes: MGST1 or GSTO2 or GSTP1 or MGST2 or GSTZ1 or GSTT2B or GSTM1 or GSTM5 or GSTM3 or MGST3 or GSTO1 or HPGDS or GSTM4 or GSTA4 or GSTA3 or GSTA5 or GSTK1 or GSTM2 or GSTA1 or GSTA2
   Evidence: PMID 9380738

51. glutathione transferase (2-hydroxyestrone-1-S-glutathione), EC 2.5.1.18
   2-hydroxyestrone-1-S-glutathione <-> estrone-2,3-quinone + GSH  (endoplasmic reticulum)
   Genes: MGST1 or GSTO2 or GSTP1 or MGST2 or GSTZ1 or GSTT2B or GSTM1 or GSTM5 or GSTM3 or MGST3 or GSTO1 or HPGDS or GSTM4 or GSTA4 or GSTA3 or GSTA5 or GSTK1 or GSTM2 or GSTA1 or GSTA2
   Evidence: PMID 9380738, 12119004, 12119004, 12119004, 12119004, 9380738, 9380738, 9380738

52. glutathione transferase (2-hydroxyestrone-4-S-glutathione), EC 2.5.1.18
   2-hydroxyestrone-4-S-glutathione <-> estrone-2,3-quinone + GSH  (endoplasmic reticulum)
   Genes: MGST1 or GSTO2 or GSTP1 or MGST2 or GSTZ1 or GSTT2B or GSTM1 or GSTM5 or GSTM3 or MGST3 or GSTO1 or HPGDS or GSTM4 or GSTA4 or GSTA3 or GSTA5 or GSTK1 or GSTM2 or GSTA1 or GSTA2
   Evidence: PMID 9380738

53. glutathione transferase (4-hydroxyestrone-2-S-glutathione), EC 2.5.1.18
   4-hydroxyestrone-2-S-glutathione <-> estrone-3,4-quinone + GSH  (endoplasmic reticulum)
   Genes: MGST1 or GSTO2 or GSTP1 or MGST2 or GSTZ1 or GSTT2B or GSTM1 or GSTM5 or GSTM3 or MGST3 or GSTO1 or HPGDS or GSTM4 or GSTA4 or GSTA3 or GSTA5 or GSTK1 or GSTM2 or GSTA1 or GSTA2
   Evidence: PMID 9380738, 12119004, 12119004, 12119004, 9380738, 12119004, 9380738, 9380738

54. glutathione transferase (17beta-estradiol-3,4-quinone), EC 2.5.1.18
   17beta-estradiol-3,4-quinone + GSH <-> 4-hydroxy-17beta-estradiol-2-S-glutathione  (endoplasmic reticulum)
   Genes: MGST1 or GSTO2 or GSTP1 or MGST2 or GSTZ1 or GSTT2B or GSTM1 or GSTM5 or GSTM3 or MGST3 or GSTO1 or HPGDS or GSTM4 or GSTA4 or GSTA3 or GSTA5 or GSTK1 or GSTM2 or GSTA1 or GSTA2
   Evidence: PMID 12119004, 9380738, 9380738, 12119004, 9380738, 12119004, 9380738, 12119004

55. glutathione transferase (17beta-estradiol-2,3-quinone), EC 2.5.1.18
   17beta-estradiol-2,3-quinone + GSH <-> 2-hydroxy-17beta-estradiol-4-S-glutathione  (endoplasmic reticulum)
   Genes: MGST1 or GSTO2 or GSTP1 or MGST2 or GSTZ1 or GSTT2B or GSTM1 or GSTM5 or GSTM3 or MGST3 or GSTO1 or HPGDS or GSTM4 or GSTA4 or GSTA3 or GSTA5 or GSTK1 or GSTM2 or GSTA1 or GSTA2
   Evidence: PMID 9705753

56. glutathione transferase (17beta-estradiol-2,3-quinone), EC 2.5.1.18
   17beta-estradiol-2,3-quinone + GSH <-> 2-hydroxy-17beta-estradiol-1-S-glutathione  (endoplasmic reticulum)
   Genes: MGST1 or GSTO2 or GSTP1 or MGST2 or GSTZ1 or GSTT2B or GSTM1 or GSTM5 or GSTM3 or MGST3 or GSTO1 or HPGDS or GSTM4 or GSTA4 or GSTA3 or GSTA5 or GSTK1 or GSTM2 or GSTA1 or GSTA2
   Evidence: PMID 9380738

57. glutathione transferase (2-hydroxyestrone-1-S-glutathione), EC 2.5.1.18
   2-hydroxyestrone-1-S-glutathione <-> estrone-2,3-quinone + GSH  (peroxisome)
   Genes: MGST1 or GSTO2 or GSTP1 or MGST2 or GSTZ1 or GSTT2B or GSTM1 or GSTM5 or GSTM3 or MGST3 or GSTO1 or HPGDS or GSTM4 or GSTA4 or GSTA3 or GSTA5 or GSTK1 or GSTM2 or GSTA1 or GSTA2
   Evidence: PMID 9380738, 12119004, 12119004, 12119004, 12119004, 9380738, 9380738, 9380738

58. glutathione transferase (2-hydroxyestrone-4-S-glutathione), EC 2.5.1.18
   2-hydroxyestrone-4-S-glutathione <-> estrone-2,3-quinone + GSH  (peroxisome)
   Genes: MGST1 or GSTO2 or GSTP1 or MGST2 or GSTZ1 or GSTT2B or GSTM1 or GSTM5 or GSTM3 or MGST3 or GSTO1 or HPGDS or GSTM4 or GSTA4 or GSTA3 or GSTA5 or GSTK1 or GSTM2 or GSTA1 or GSTA2
   Evidence: PMID 9380738

59. glutathione transferase (4-hydroxyestrone-2-S-glutathione), EC 2.5.1.18
   4-hydroxyestrone-2-S-glutathione <-> estrone-3,4-quinone + GSH  (peroxisome)
   Genes: MGST1 or GSTO2 or GSTP1 or MGST2 or GSTZ1 or GSTT2B or GSTM1 or GSTM5 or GSTM3 or MGST3 or GSTO1 or HPGDS or GSTM4 or GSTA4 or GSTA3 or GSTA5 or GSTK1 or GSTM2 or GSTA1 or GSTA2
   Evidence: PMID 9380738, 12119004, 12119004, 12119004, 9380738, 12119004, 9380738, 9380738

60. glutathione transferase (17beta-estradiol-3,4-quinone), EC 2.5.1.18
   17beta-estradiol-3,4-quinone + GSH <-> 4-hydroxy-17beta-estradiol-2-S-glutathione  (peroxisome)
   Genes: MGST1 or GSTO2 or GSTP1 or MGST2 or GSTZ1 or GSTT2B or GSTM1 or GSTM5 or GSTM3 or MGST3 or GSTO1 or HPGDS or GSTM4 or GSTA4 or GSTA3 or GSTA5 or GSTK1 or GSTM2 or GSTA1 or GSTA2
   Evidence: PMID 12119004, 9380738, 9380738, 12119004, 9380738, 12119004, 9380738, 12119004

61. glutathione transferase (17beta-estradiol-2,3-quinone), EC 2.5.1.18
   17beta-estradiol-2,3-quinone + GSH <-> 2-hydroxy-17beta-estradiol-4-S-glutathione  (peroxisome)
   Genes: MGST1 or GSTO2 or GSTP1 or MGST2 or GSTZ1 or GSTT2B or GSTM1 or GSTM5 or GSTM3 or MGST3 or GSTO1 or HPGDS or GSTM4 or GSTA4 or GSTA3 or GSTA5 or GSTK1 or GSTM2 or GSTA1 or GSTA2
   Evidence: PMID 9705753

62. glutathione transferase (17beta-estradiol-2,3-quinone), EC 2.5.1.18
   17beta-estradiol-2,3-quinone + GSH <-> 2-hydroxy-17beta-estradiol-1-S-glutathione  (peroxisome)
   Genes: MGST1 or GSTO2 or GSTP1 or MGST2 or GSTZ1 or GSTT2B or GSTM1 or GSTM5 or GSTM3 or MGST3 or GSTO1 or HPGDS or GSTM4 or GSTA4 or GSTA3 or GSTA5 or GSTK1 or GSTM2 or GSTA1 or GSTA2
   Evidence: PMID 9380738

63. peroxidase (17beta-estradiol-3,4-semiquinone), EC 1.11.1.7, 1.11.1.8, 1.11.2.2
   17beta-estradiol-3,4-semiquinone + 2 H2O <-> 4-hydroxy-17beta-estradiol + H2O2  (lysosome)
   Genes: MPO or PRDX6 or EPX or LPO

64. 17beta-estradiol-3,4-semiquinone to 17beta-estradiol-3,4-quinone conversion
   17beta-estradiol-3,4-semiquinone + O2 -> 17beta-estradiol-3,4-quinone + O2-  (cytosol)
   Evidence: PMID 9380738, 9380738, 9380738

65. peroxidase (17beta-estradiol-2,3-semiquinone), EC 1.11.1.7, 1.11.1.8, 1.11.2.2
   17beta-estradiol-2,3-semiquinone + 2 H2O <-> 2-hydroxyestradiol-17beta + H+ + H2O2  (lysosome)
   Genes: MPO or TPO or PRDX6 or EPX or LPO

66. 17beta-estradiol-2,3-semiquinone to 17beta-estradiol-2,3-quinone conversion
   17beta-estradiol-2,3-semiquinone + O2 -> 17beta-estradiol-2,3-quinone + H+ + O2-  (cytosol)
   Evidence: PMID 9380738, 9380738, 9380738

Genes: CYP19A1, HSD17B6, HSD17B2, HSD17B1, HSD17B7, HSD17B12, HSD17B11, HSD17B8, SULT1E1, SULT1A1, SULT1A3, STS, CYP3A43, CYP2D6, CYP3A5, CYP2C18, CYP2E1, CYP2J2, CYP1B1, CYP2C9, CYP2C8, CYP1A1, CYP1A2, CYP4B1, CYP3A4, CYP3A7, CYP2C19, CYP2S1, CYP4F11, CYP4Z1, CYP4F12, CYP2B6, CYP2F1, CYP2A13, CYP2A7, CYP2A6, CYP2U1, CYP4F8, COMT, LRRC51, MPO, TPO, PRDX6, EPX, LPO, MGST1, GSTO2, GSTP1, MGST2, GSTZ1, GSTT2B, GSTM1, GSTM5, GSTM3, MGST3, GSTO1, HPGDS, GSTM4, GSTA4, GSTA3, GSTA5, GSTK1, GSTM2, GSTA1, GSTA2

Subsystem: Estrogen metabolism